Serinicoccus-marinus (paromita98/RECONSTRUCTION-OF-GENOME-SCALE-METABOLIC-MODEL): ethanol degradation III
Organism: Serinicoccus marinus
26 reactions and 13 genes.

1. 2,5-dioxopentanoate:NADP+ 5-oxidoreductase (rxn00196_c0), EC 1.2.1.26
   H2O + NADP + 2,5-Dioxopentanoate <=> 2 H+ + 2-Oxoglutarate + NADPH  (cytosol)
   Genes: NZ_CP043808_1_1073696_1075090 or NZ_CP043808_1_1169361_1170830 or NZ_CP043808_1_118565_117198 or NZ_CP043808_1_1233613_1234986 or NZ_CP043808_1_1243230_1244666
   KEGG R00264; MetaNetX MNXR106443

2. Acetaldehyde:NAD+ oxidoreductase (rxn00506_c0), EC 1.2.1.5
   H2O + NAD + Acetaldehyde => 2 H+ + NADH + Acetate  (cytosol)
   Genes: NZ_CP043808_1_1169361_1170830 or NZ_CP043808_1_118565_117186 or NZ_CP043808_1_1243230_1244666
   KEGG R00710; MetaNetX MNXR95749

3. Acetate:CoA ligase (AMP-forming) (rxn00175_c0), EC 6.2.1.1
   ATP + CoA + Acetate => PPi + H+ + AMP + Acetyl-CoA  (cytosol)
   Genes: NZ_CP043808_1_2086134_2084263 or NZ_CP043808_1_3177693_3175987
   KEGG R00235; MetaNetX MNXR95413

4. ATP:acetate adenylyltransferase (rxn00226_c0), EC 6.2.1.1
   ATP + Acetate => PPi + Acetyl adenylate  (cytosol)
   Genes: NZ_CP043808_1_2086134_2084263 or NZ_CP043808_1_3177693_3175987
   KEGG R00316; MetaNetX MNXR105307

5. acetyl adenylate:CoA acetyltransferase (rxn00176_c0), EC 6.2.1.1
   CoA + Acetyl adenylate => H+ + AMP + Acetyl-CoA  (cytosol)
   Genes: NZ_CP043808_1_2086134_2084263 or NZ_CP043808_1_3177693_3175987
   KEGG R00236; MetaNetX MNXR105304

6. 3-aminopropanal:NAD+ oxidoreductase (rxn00653_c0), EC 1.2.1.5
   2 H+ + NADH + beta-Alanine <=> H2O + NAD + 3-Aminopropanal  (cytosol)
   Genes: NZ_CP043808_1_1169361_1170830 or NZ_CP043808_1_118565_117186 or NZ_CP043808_1_1243230_1244666
   KEGG R00904; MetaNetX MNXR95748

7. D-Glyceraldehyde:NAD+ oxidoreductase (rxn01286_c0), EC 1.2.1.3, 1.1.1.70
   H2O + NAD + D-Glyceraldehyde => 2 H+ + NADH + Glycerate  (cytosol)
   Genes: NZ_CP043808_1_1169361_1170830 or NZ_CP043808_1_118565_117198 or NZ_CP043808_1_1243230_1244666
   KEGG R01752; MetaNetX MNXR100310

8. 4-Aminobutyraldehyde:NAD+ oxidoreductase (rxn01459_c0), EC 1.2.1.3, 1.1.1.70
   H2O + NADP + 4-Aminobutanal => 2 H+ + NADPH + GABA  (cytosol)
   Genes: NZ_CP043808_1_1169361_1170830 or NZ_CP043808_1_118565_117198 or NZ_CP043808_1_1243230_1244666
   KEGG R01986; MetaNetX MNXR94991

9. 4-aminobutanal:NAD+ 1-oxidoreductase (rxn01851_c0), EC 1.2.1.3, 1.1.1.70
   H2O + NAD + 4-Aminobutanal => 2 H+ + NADH + GABA  (cytosol)
   Genes: NZ_CP043808_1_1169361_1170830 or NZ_CP043808_1_118565_117198 or NZ_CP043808_1_1243230_1244666
   KEGG R02549; MetaNetX MNXR95191

10. Indole-3-acetaldehyde:NAD+ oxidoreductase (rxn01937_c0), EC 1.2.1.3, 1.1.1.70
   H2O + NAD + Indoleacetaldehyde <=> 2 H+ + NADH + Indoleacetate  (cytosol)
   Genes: NZ_CP043808_1_1169361_1170830 or NZ_CP043808_1_118565_117198 or NZ_CP043808_1_1243230_1244666
   KEGG R02678; MetaNetX MNXR95744

11. 2-Propyn-1-al:NAD+ oxidoreductase (rxn02106_c0), EC 1.2.1.3, 1.1.1.70
   H2O + NAD + 2-Propyn-1-al <=> 2 H+ + NADH + Propynoate  (cytosol)
   Genes: NZ_CP043808_1_1169361_1170830 or NZ_CP043808_1_118565_117198 or NZ_CP043808_1_1243230_1244666
   KEGG R02940; MetaNetX MNXR107839

12. D-Glucuronolactone:NAD+ oxidoreductase (rxn02122_c0), EC 1.2.1.3, 1.1.1.70
   2 H2O + NAD + Glucurone => 3 H+ + NADH + D-Glucarate  (cytosol)
   Genes: NZ_CP043808_1_1169361_1170830 or NZ_CP043808_1_118565_117198 or NZ_CP043808_1_1243230_1244666
   KEGG R02957; MetaNetX MNXR95753

13. 4-Trimethylammoniobutanal:NAD+ 1-oxidoreductase (rxn02350_c0), EC 1.2.1.47
   H2O + NAD + 4-Trimethylammoniobutanal <=> 2 H+ + NADH + gamma-butyrobetaine  (cytosol)
   Genes: NZ_CP043808_1_1169352_1170788 or NZ_CP043808_1_118565_117186 or NZ_CP043808_1_1233613_1234986 or NZ_CP043808_1_1243239_1244684
   KEGG R03283; MetaNetX MNXR108074

14. 3,4-Dihydroxyphenylacetaldehyde:NAD+ oxidoreductase (rxn02364_c0), EC 1.2.1.5
   H2O + NAD + Protocatechuatealdehyde <=> 2 H+ + NADH + Homoprotocatechuate  (cytosol)
   Genes: NZ_CP043808_1_1169361_1170830 or NZ_CP043808_1_118433_117195 or NZ_CP043808_1_1233808_1234938 or NZ_CP043808_1_1243218_1244645
   KEGG R03300; MetaNetX MNXR94831

15. (S)-Methylmalonate semialdehyde:NAD+ oxidoreductase (rxn02729_c0), EC 1.2.1.3, 1.1.1.70
   H2O + NAD + 3-Oxo-2-methylpropanoate <=> 2 H+ + NADH + Methylmalonate  (cytosol)
   Genes: NZ_CP043808_1_1169361_1170830 or NZ_CP043808_1_118565_117198 or NZ_CP043808_1_1243230_1244666

16. Imidazole acetaldehyde:NAD+ oxidoreductase (rxn02853_c0), EC 1.2.1.3, 1.1.1.70
   H2O + NAD + Imidazole acetaldehyde <=> 2 H+ + NADH + 4-Imidazoleacetate  (cytosol)
   Genes: NZ_CP043808_1_1169361_1170830 or NZ_CP043808_1_118565_117198 or NZ_CP043808_1_1243230_1244666
   KEGG R04065; MetaNetX MNXR95745

17. 3alpha,7alpha-Dihydroxy-5beta-cholestan-26-al:NAD+ oxidoreductase (rxn03106_c0), EC 1.2.1.3, 1.1.1.70
   H2O + NAD + 3alpha,7alpha-Dihydroxy-5beta-cholestan-26-al <=> 2 H+ + NADH + 3alpha,7alpha-Dihydroxy-5beta-cholestanate  (cytosol)
   Genes: NZ_CP043808_1_1169361_1170830 or NZ_CP043808_1_118565_117198 or NZ_CP043808_1_1243230_1244666
   KEGG R04506; MetaNetX MNXR108934

18. 3,4-Dihydroxymandelaldehyde:NAD+ oxidoreductase (rxn03335_c0), EC 1.2.1.5
   H2O + NAD + 3,4-Dihydroxymandelaldehyde <=> 2 H+ + NADH + Dihydroxymandelic acid  (cytosol)
   Genes: NZ_CP043808_1_1169361_1170830 or NZ_CP043808_1_118565_117186 or NZ_CP043808_1_1243230_1244666
   KEGG R04882; MetaNetX MNXR109188

19. 3-Methoxy-4-hydroxyphenylglycolaldehyde:NAD+ oxidoreductase (rxn03343_c0), EC 1.2.1.5
   H2O + NAD + 3-Methoxy-4-hydroxyphenylglycolaldehyde <=> 2 H+ + NADH + Vanillylmandelic acid  (cytosol)
   Genes: NZ_CP043808_1_1169361_1170830 or NZ_CP043808_1_118565_117186 or NZ_CP043808_1_1243230_1244666
   KEGG R04891; MetaNetX MNXR109196

20. 5-Hydroxyindoleacetaldehyde:NAD+ oxidoreductase (rxn03354_c0), EC 1.2.1.3, 1.1.1.70
   H2O + NAD + 5-Hydroxyindoleacetaldehyde <=> 2 H+ + NADH + 5-Hydroxyindoleacetate  (cytosol)
   Genes: NZ_CP043808_1_1169361_1170830 or NZ_CP043808_1_118565_117198 or NZ_CP043808_1_1243230_1244666
   KEGG R04903; MetaNetX MNXR109205

21. N4-Acetylaminobutanal:NAD+ oxidoreductase (rxn03423_c0), EC 1.2.1.3, 1.1.1.70
   H2O + NAD + N4-Acetylaminobutanal <=> 2 H+ + NADH + 4-Acetamidobutanoate  (cytosol)
   Genes: NZ_CP043808_1_1169361_1170830 or NZ_CP043808_1_118565_117198 or NZ_CP043808_1_1243230_1244666
   KEGG R05050; MetaNetX MNXR101805

22. Chloroacetaldehyde:NAD+ oxidoreductase (rxn03598_c0), EC 1.2.1.3, 1.1.1.70
   H2O + NAD + 2-Chloroethanal <=> 2 H+ + NADH + Chloroacetic acid  (cytosol)
   Genes: NZ_CP043808_1_1169361_1170830 or NZ_CP043808_1_118565_117198 or NZ_CP043808_1_1243230_1244666
   KEGG R05286; MetaNetX MNXR109457

23. Aldehyde:NAD+ oxidoreductase (rxn04234_c0), EC 1.2.1.3, 1.1.1.70
   H2O + NAD + Perillaldehyde <=> 2 H+ + NADH + Perillic acid  (cytosol)
   Genes: NZ_CP043808_1_1169361_1170830 or NZ_CP043808_1_118565_117198 or NZ_CP043808_1_1243230_1244666
   KEGG R06366; MetaNetX MNXR110183

24. 1-octanal dehydrogenase (NAD+) (rxn09975_c0), EC 1.2.1.3, 1.1.1.70
   H2O + NAD + octanal <=> 2 H+ + NADH + octanoate  (cytosol)
   Genes: NZ_CP043808_1_1169361_1170830 or NZ_CP043808_1_118565_117198 or NZ_CP043808_1_1243230_1244666
   MetaNetX MNXR95760

25. fatty aldehyde dehydrogenase (rxn19124_c0), EC 1.2.1.3, 1.1.1.70
   H2O + NAD + 1-Octanal <=> 2 H+ + NADH + octanoate  (cytosol)
   Genes: NZ_CP043808_1_1169361_1170830 or NZ_CP043808_1_118565_117198 or NZ_CP043808_1_1243230_1244666

26. 3-Butyn-1-al:NAD+ oxidoreductase (rxn33160_c0), EC 1.2.1.3, 1.1.1.70
   H2O + NAD + 3-Butyn-1-al <=> 2 H+ + NADH + 3-Butynoate  (cytosol)
   Genes: NZ_CP043808_1_1169361_1170830 or NZ_CP043808_1_118565_117198 or NZ_CP043808_1_1243230_1244666

Genes: NZ_CP043808_1_2086134_2084263, NZ_CP043808_1_3177693_3175987, NZ_CP043808_1_1073696_1075090, NZ_CP043808_1_1169361_1170830, NZ_CP043808_1_118565_117198, NZ_CP043808_1_1233613_1234986, NZ_CP043808_1_1243230_1244666, NZ_CP043808_1_118565_117186, NZ_CP043808_1_1169352_1170788, NZ_CP043808_1_1243239_1244684, NZ_CP043808_1_118433_117195, NZ_CP043808_1_1233808_1234938, NZ_CP043808_1_1243218_1244645